akk_GCF_000020225.1 (Zhangjyfree/fast-mic-manuscript): pyruvate fermentation to (R)-acetoin I
Organism: an organism or community that the file does not name
10 reactions and 3 genes.

reaction | equation | compartment | EC | gene rule | PMID
rxn01685_c0: Acetoin:NAD+ oxidoreductase | NAD + ACTN ⇌ H+ + NADH + DTYL | cytosol | 1.1.1.303 | NC_010655_1_1468 or NC_010655_1_889 | -
rxn02049_c0: (R)-Acetoin:NAD+ oxidoreductase | NADP + ACTN ⇌ H+ + NADPH + DTYL | cytosol | 1.1.1.303 | NC_010655_1_1468 or NC_010655_1_889 | -
rxn15373_c0: (R)-Acetoin:NAD+ oxidoreductase | NAD + (-)-acetoin ⇌ H+ + NADH + DTYL | cytosol | 1.1.1.303 | NC_010655_1_1468 or NC_010655_1_889 | -
rxn00003_c0: pyruvate:pyruvate acetaldehydetransferase (decarboxylating) | H+ + 2 Pyruvate → CO2 + ALCTT | cytosol | 2.2.1.6 | NC_010655_1_1653 | -
rxn02185_c0: 2-Acetolactate pyruvate-lyase (carboxylating) | ALCTT + TPP ⇌ Pyruvate + 2-Hydroxyethyl-ThPP | cytosol | 2.2.1.6 | NC_010655_1_1653 | -
rxn00011_c0: pyruvate:thiamin diphosphate acetaldehydetransferase (decarboxylating) | H+ + Pyruvate + TPP → CO2 + 2-Hydroxyethyl-ThPP | cytosol | 2.2.1.6 | NC_010655_1_1653 and NC_010655_1_889 | -
rxn03194_c0: (S)-2-Aceto-2-hydroxybutanoate pyruvate-lyase (carboxylating) | 2-Hydroxyethyl-ThPP + 2-Oxobutyrate ⇌ TPP + 2-Aceto-2-hydroxybutanoate | cytosol | 2.2.1.6 | NC_010655_1_1653 | -
rxn15491_c0: (S)-2-Acetolactate pyruvate-lyase (carboxylating) | TPP + (2S)-2-hydroxy-2-methyl-3-oxobutanoate ⇌ Pyruvate + 2-Hydroxyethyl-ThPP | cytosol | 2.2.1.6 | NC_010655_1_1653 | -
rxn08043_c0: pyruvate:2-oxobutanoate acetaldehydetransferase (decarboxylating) | H+ + Pyruvate + 2-Oxobutyrate → CO2 + 2-Aceto-2-hydroxybutanoate | cytosol | 2.2.1.6 | NC_010655_1_1653 | -
rxn15021_c0: pyruvate:pyruvate acetaldehydetransferase (decarboxylating) | H+ + 2 Pyruvate → CO2 + (2S)-2-hydroxy-2-methyl-3-oxobutanoate | cytosol | 2.2.1.6 | NC_010655_1_1653 | -

Genes: NC_010655_1_1653, NC_010655_1_889, NC_010655_1_1468